De Novo Triacylglycerol Biosynthesis TG(20:3(8Z,11Z,14Z)/15:0/18:4(6Z,9Z,12Z,15Z)) (SMP0034967, PW035869)

Organism: Homo sapiens
Category: Metabolic

Description:
A triglyceride (TG, triacylglycerol, TAG, or triacylglyceride) is an ester derived from glycerol and three fatty acids. Triglycerides are the main constituents of body fat in humans and other animals, as well as vegetable fat. They are also present in the blood to enable the bidirectional transference of adipose fat and blood glucose from the liver, and are a major component of human skin oils. (Wikipedia) De novo biosynthesis of triglycerides is also known as the phosphatidic acid pathway, and it is mainly associated with the liver and adipose tissue. All membrane-localized enzymes are coloured dark green in the image. First, dihydroxyacetone phosphate (or glycerone phosphate) from glycolysis is used by the cytosolic enzyme glycerol-3-phosphate dehydrogenase [NAD(+)] to synthesize sn-glycerol 3-phosphate. Second, the mitochondrial outer membrane enzyme glycerol-3-phosphate acyltransferase esterifies an acyl-group to the sn-1 position of sn-glycerol 3-phosphate to form 1-acyl-sn-glycerol 3-phosphate (lysophosphatidic acid or LPA). The next three steps are localized to the endoplasmic reticulum membrane. The enzyme 1-acyl-sn-glycerol-3-phosphate acyltransferase converts LPA into phosphatidic acid (1,2-diacyl-sn-glycerol 3-phosphate) by esterifying an acyl-group to the sn-2 position of the glycerol backbone. Next, magnesium-dependent phosphatidate phosphatase catalyzes the conversion of phosphatidic acid into diacylglycerol. Last, the enzyme diacylglycerol O-acyltransferase synthesizes triacylglycerol from diacylglycerol and a fatty acyl-CoA.

Reactions:
1. NADH + Dihydroxyacetone phosphate + Hydrogen Ion => NAD + Glycerol 3-phosphate; catalysed by Glycerol-3-phosphate dehydrogenase [NAD(+)], cytoplasmic (GPD1)
2. Dihomo-gamma-Linolenoyl-CoA + Glycerol 3-phosphate => Coenzyme A + LPA(20:3(8Z,11Z,14Z)/0:0); catalysed by Glycerol-3-phosphate acyltransferase 1, mitochondrial (GPAM)
3. Pentadecanoyl-CoA + LPA(20:3(8Z,11Z,14Z)/0:0) => Coenzyme A + PA(20:3(8Z,11Z,14Z)/15:0); catalysed by 1-acyl-sn-glycerol-3-phosphate acyltransferase alpha (AGPAT1)
4. Water + PA(20:3(8Z,11Z,14Z)/15:0) => Phosphate + DG(20:3(8Z,11Z,14Z)/15:0/0:0); catalysed by Phosphatidate phosphatase LPIN1 (LPIN1)
5. Stearidonoyl-CoA + DG(20:3(8Z,11Z,14Z)/15:0/0:0) => Coenzyme A + TG(20:3(8Z,11Z,14Z)/15:0/18:4(6Z,9Z,12Z,15Z)); catalysed by Diacylglycerol O-acyltransferase 1 (DGAT1)

Linked pathways:
Glycolysis via Dihydroxyacetone phosphate

Proteins:
Glycerol-3-phosphate acyltransferase 1, mitochondrial (GPAM, Q9HCL2); Glycerol-3-phosphate dehydrogenase [NAD(+)], cytoplasmic (GPD1, P21695); 1-acyl-sn-glycerol-3-phosphate acyltransferase alpha (AGPAT1, Q99943); Diacylglycerol O-acyltransferase 1 (DGAT1, O75907); Phosphatidate phosphatase LPIN1 (LPIN1, Q14693)

Metabolites:
Coenzyme A; DG(20:3(8Z,11Z,14Z)/15:0/0:0); Dihomo-gamma-Linolenoyl-CoA; Dihydroxyacetone phosphate; Glycerol 3-phosphate; Hydrogen Ion; LPA(20:3(8Z,11Z,14Z)/0:0); NAD; NADH; PA(20:3(8Z,11Z,14Z)/15:0); Pentadecanoyl-CoA; Phosphate; Stearidonoyl-CoA; TG(20:3(8Z,11Z,14Z)/15:0/18:4(6Z,9Z,12Z,15Z)); Water

References:
PMID 18238778, PMID 21873652, PMID 16214399, PMID 8944226, PMID 24549054, PMID 7772607, PMID 14702039, PMID 17974005